Riboflavin metabolism in Bacteroides thetaiotaomicron
Subsystem of 818.1357 (emmamglass/ProbioticsAndWomensHealth), a genome-scale metabolic model of Bacteroides thetaiotaomicron. It holds 10 reactions and 14 genes.
The model file names no subsystems; reactions are grouped by the subsystem or pathway that their identifiers have in BiGG, VMH, KEGG or MetaCyc, so a group may be only a fragment of its pathway.
The model names genes by KEGG entries, such as bth:BT_0970. These are probably homologs, not this organism's own genes.

1. 5-amino-6-(5-phosphoribitylamino)uracil phosphatase, EC 3.1.3.-, 3.1.3.104
   5-Amino-6--5-phosphoribitylaminouracil + H2O → 4--1-D-Ribitylamino-5-aminouracil + Phosphate  (cytosol)
   Genes: bth:BT_0970 or vig:BKP57_17365 or vir:X953_14260 or hmn:HM131_02740 or erm:EYR00_04730

2. 5-amino-6-(D-ribitylamino)uracil butanedionetransferase, EC 2.5.1.78
   4--1-D-Ribitylamino-5-aminouracil + 3-4-dihydroxy-2-butanone4-phosphate → 6-7-Dimethyl-8--1-D-ribityllumazine + 2 H2O + Phosphate + H+  (cytosol)
   Genes: bth:BT_4253

3. 6,7-Dimethyl-8-(1-D-ribityl)lumazine:6,7-dimethyl-8-(1-D-ribityl), EC 2.5.1.9
   H+ + 2 6-7-Dimethyl-8--1-D-ribityllumazine → Riboflavin + 4--1-D-Ribitylamino-5-aminouracil  (cytosol)
   Genes: bth:BT_1317

4. ATP:riboflavin 5'-phosphotransferase, EC 2.7.1.26
   Riboflavin + ATP ⇌ ADP + FMN  (cytosol)
   Genes: bth:BT_2543 or sbr:SY1_23010

5. ATP:FMN adenylyltransferase, EC 2.7.7.2
   ATP + FMN → PPi + FAD  (cytosol)
   Genes: bth:BT_2543 or sbr:SY1_23010

6. Fmn Hydrolase, EC 3.1.3.-, 3.1.3.102, 3.1.3.2
   H2O + FMN → Phosphate + H+ + Riboflavin  (cytosol)
   Genes: mtai:Mtai_v1c23750 or gag:Glaag_0040 or erm:EYR00_04730

7. 3,4-Dihydroxy-2-butanone 4-phosphate synthase, EC 4.1.99.12
   D-Ribulose5-phosphate → 3-4-dihydroxy-2-butanone4-phosphate + Formate + H+  (cytosol)
   Genes: bth:BT_2416

8. GTP 7,8-8,9-dihydrolase (diphosphate-forming), EC 3.5.4.25
   3 H2O + GTP → 2,5-Diamino-6-(5'-phosphoribosylamino)-4-pyrimidineone + PPi + Formate + 3 H+  (cytosol)
   Genes: bth:BT_2416 or arn:CGK93_10245

9. 2,5-Diamino-6-hydroxy-4-(5-phosphoribosylamino)-pyrimidine 2-aminohydrolase, EC 3.5.4.26
   H2O + H+ + 2,5-Diamino-6-(5'-phosphoribosylamino)-4-pyrimidineone → 5-Amino-6--5-phosphoribosylaminouracil + NH3  (cytosol)
   Genes: btho:Btheta7330_04568

10. 5-Amino-6-(5-Phosphoribitylamino)Uracil:Nadp+ 1'-Oxidoreductase, EC 1.1.1.193
   NADP + 5-Amino-6--5-phosphoribitylaminouracil ⇌ NADPH + H+ + 5-Amino-6--5-phosphoribosylaminouracil  (cytosol)
   Genes: btho:Btheta7330_04568

Genes: bth:BT_0970, vig:BKP57_17365, vir:X953_14260, hmn:HM131_02740, erm:EYR00_04730, bth:BT_2543, sbr:SY1_23010, mtai:Mtai_v1c23750, gag:Glaag_0040, bth:BT_2416, arn:CGK93_10245, btho:Btheta7330_04568, bth:BT_4253, bth:BT_1317